Starch and sucrose metabolism in Clostridium dakarense FF1
Subsystem of EMBL GEMs Clostridium dakarense FF1, a genome-scale metabolic model of Clostridium dakarense FF1. It holds 6 reactions and 6 genes.
The model file names no subsystems; reactions are grouped by the subsystem or pathway that their identifiers have in BiGG, VMH, KEGG or MetaCyc, so a group may be only a fragment of its pathway.

1. Beta-glucosidase (BGLA), EC 3.2.1.74
   H2O + Cellobiose -> 2 D-Glucose  (cytosol)
   Genes: WP_042276340.1

2. Beta-glucoside kinase (BGLK)
   ATP + H2O + Cellobiose -> ADP + D-Glucose 6-phosphate + D-Glucose + H+  (cytosol)
   Genes: WP_042275606.1

3. Beta-fructofuranosidase (FFSD1r)
   H2O + Alpha,alpha'-Trehalose 6-phosphate -> D-Fructose + D-Glucose 6-phosphate  (cytosol)
   Genes: WP_042272232.1

4. Maltose 6  phosphate glucosidase (MAL6PG), EC 3.2.1.122
   H2O + Maltose 6'-phosphate -> D-Glucose 6-phosphate + D-Glucose  (cytosol)
   Genes: WP_042272232.1

5. Alpha glucosidase (MALT), EC 3.2.1.20
   H2O + Maltose -> 2 D-Glucose  (cytosol)
   Genes: WP_042273141.1 or WP_042273673.1

6. Maltose phosphorylase (MPL), EC 2.4.1.8
   Maltose + Phosphate -> D-Glucose + Beta D Glucose 1 phosphate  (cytosol)
   Genes: WP_042273134.1